One subsystem of AGORA2 Salmonella enterica subsp enterica serovar Agona str 03 O 05, a genome-scale metabolic model of Salmonella enterica subsp enterica serovar Agona str 03 O 05, version 2.01: 36 reactions and 30 genes.

- ATP + Cobinamide + H+ <=> Adenosyl cobinamide + triphosphate(5-) in the cytosol. Cobinamide adenyltransferase (EC 2.5.1.17), encoded by SA03_RS17985. MetaNetX MNXR81868.
- Adenosyl cobinamide + ATP => Adenosyl cobinamide phosphate + ADP + H+ in the cytosol. Adenosyl cobinamide kinase (EC 2.7.1.156), encoded by SA03_RS21015 or (WP_000951827.1 or SA03_RS08945). MetaNetX MNXR81559.
- Adenosyl cobinamide phosphate + GTP + H+ => Adenosine-GDP-cobinamide + Diphosphate in the cytosol. Adenosyl cobinamide phosphate guanyltransferase (EC 2.7.1.156), encoded by 1265636.3.3051_35.peg. MetaNetX MNXR356.
- Adenosine-GDP-cobinamide + N1-(alpha-D-ribosyl)-5,6-dimethylbenzimidazole => Adenosylcobalamin + GMP + H+ in the cytosol. Adenosylcobalamin 5-phosphate synthase (EC 3.1.3.73), encoded by 1265636.3.3052_37.peg. MetaNetX MNXR81563.
- Adenosyl cobinamide + GTP => Adenosyl cobinamide phosphate + GDP + H+ in the cytosol. Adenosyl cobinamide kinase (GTP) (EC 2.7.1.156), encoded by SA03_RS21015 or (WP_000951827.1 or SA03_RS08945). MetaNetX MNXR85460.
- 2 Cob(I)alamin + H+ + NAD+ <=> 2 Cob(II)alamin + NADH in the cytosol. NADH cobIIalamin oxidoreductase (EC 1.16.1.4), encoded by SA03_RS20840. MetaNetX MNXR84736.
- S-Adenosyl-L-methionine + cobalt-precorrin 3 => S-Adenosyl-L-homocysteine + cobalt-precorrin 4 in the cytosol. precorrin-3B C17-methyltransferase (EC 2.1.1.131), encoded by 1265636.3.3041_9.peg or 1265636.3.3042_9.peg. MetaNetX MNXR68567.
- S-Adenosyl-L-methionine + Precorrin 1 <=> S-Adenosyl-L-homocysteine + dihydrosirohydrochlorin in the cytosol. S adenosyl L methionine precorrin 1 C methyltransferase, encoded by SA03_RS12090. MetaNetX MNXR6043.
- S-Adenosyl-L-methionine + Uroporphyrinogen III <=> S-Adenosyl-L-homocysteine + H+ + Precorrin 1 in the cytosol. S adenosyl L methionine uroporphyrinogen III C methyltransferase, encoded by SA03_RS12090. MetaNetX MNXR5475.
- S-Adenosyl-L-methionine + dihydrosirohydrochlorin => S-Adenosyl-L-homocysteine + H+ + Precorrin 3 A in the cytosol. precorrin-2 C20-methyltransferase (EC 2.1.1.130), encoded by 1265636.3.3045.peg. MetaNetX MNXR4115.
- dihydrosirohydrochlorin + NAD+ => H+ + NADH + sirohydrochlorin in the cytosol. sirohydrochlorin dehydrogenase (NAD) (EC 1.3.1.76, 2.1.1.107), encoded by 1265636.3.1087_1.peg or 1265636.3.1087_1.peg. MetaNetX MNXR69898.
- Co2+ + sirohydrochlorin => cobalt-precorrin 2 + H+ in the cytosol. sirohydrochlorin cobaltochelatase, irreversible (EC 4.99.1.3), encoded by 1265636.3.3044_3.peg. MetaNetX MNXR85382.
- Fe2+ + sirohydrochlorin => 3 H+ + Siroheme in the cytosol. sirohydrochlorin ferrochelatase (EC 2.1.1.107, 1.3.1.76, 4.99.1.4), encoded by SA03_RS12090 or SA03_RS20980. MetaNetX MNXR69900.
- S-Adenosyl-L-methionine + cobalt-precorrin 4 => S-Adenosyl-L-homocysteine + cobalt-precorrin 5 + H+ in the cytosol. precorrin-4 C11-methyltransferase (EC 2.1.1.133), no gene assigned. MetaNetX MNXR68568.
- S-Adenosyl-L-methionine + cobalt-precorrin 5 + H2O => Acetaldehyde + S-Adenosyl-L-homocysteine + cobalt-precorrin 6 + H+ in the cytosol. precorrin-5 C1-methyltransferase (EC 2.1.1.-), no gene assigned. MetaNetX MNXR68569.
- cobalt-precorrin 6 + H+ + NADPH => cobalt-dihydro-precorrin 6 + NADP+ in the cytosol. precorrin-6A reductase (EC 1.3.1.54), encoded by 1265636.3.3043_15.peg. MetaNetX MNXR82030.
- 2 S-Adenosyl-L-methionine + cobalt-dihydro-precorrin 6 => 2 S-Adenosyl-L-homocysteine + CO2 + cobalt-precorrin 8 + H+ in the cytosol. precorrin-6Y C5,15-methyltransferase (decarboxylating) (EC 2.1.1.132), encoded by 1265636.3.3038.peg. MetaNetX MNXR71639.
- cobalt-precorrin 8 <=> Cobyrinate in the cytosol. precorrin-8X methylmutase (EC 5.4.1.2), encoded by 1265636.3.3036_24.peg. MetaNetX MNXR82041.
- 2 ATP + Cobyrinate + 2 L-glutamine + H2O => 2 ADP + Cob(II)yrinate a,c diamide + 2 L-glutamate + H+ + Diphosphate in the cytosol. Cob(II)yrinate a,c-diamide synthase (glutamine-hydrolysing) (EC 6.3.1.-), encoded by 1265636.3.3034_27.peg. MetaNetX MNXR82083.
- 2 Cob(II)yrinate a,c diamide + NADH => 2 Cob(I)yrinate a,c diamide + H+ + NAD+ in the cytosol. cob(II)yrinic acid a,c-diamide reductase (EC 1.16.8.1), no gene assigned. MetaNetX MNXR71302.
- ATP + Cob(I)yrinate a,c diamide + H+ => Adenosyl cobyrinate diamide + triphosphate(5-) in the cytosol. cob(I)yrinic acid a,c-diamide adenosyltransferase (EC 2.5.1.17), encoded by 1265636.3.2390_31.peg or 1265636.3.3019_31.peg. MetaNetX MNXR82082.
- Adenosyl cobyrinate diamide + 4 ATP + 4 L-glutamine + 4 H2O => adenosyl-cobyric acid + 4 ADP + 4 L-glutamate + 4 H+ + 4 phosphate in the cytosol. adenosylcobyric acid synthase (glutamine-hydrolysing) (EC 6.3.5.10), encoded by 1265636.3.3050.peg. MetaNetX MNXR81554.
- adenosyl-cobyric acid + 1-Aminopropan-2-ol + ATP => Adenosyl cobinamide + ADP + H+ + phosphate in the cytosol. adenosylcobinamide-phosphate synthase (EC 6.3.1.10), encoded by 1265636.3.2824.peg. MetaNetX MNXR81553.
- adenosyl-cobyric acid + D-1-Aminopropan-2-ol O-phosphate + ATP => Adenosyl cobinamide phosphate + ADP + H+ + phosphate in the cytosol. adenosylcobinamide-phosphate synthase (EC 6.3.1.10), encoded by 1265636.3.3035.peg. MetaNetX MNXR469.
- S-Adenosyl-L-methionine + Cobalt-precorrin-5b => S-Adenosyl-L-homocysteine + cobalt-precorrin 6 in the cytosol. Precorrin-5 C1-methyltransferase, step 2, encoded by 1265636.3.3037_13.peg. MetaNetX MNXR71638.
- 2 S-Adenosyl-L-methionine + Coproporphyrinogen III => 2 CO2 + 2 5-Deoxyadenosine + 2 L-methionine + Protoporphyrinogen IX in the cytosol. Oxygen Independent coproporphyrinogen-III oxidase (EC 1.3.99.22), encoded by SA03_RS21925. MetaNetX MNXR1273.
- 3 Fumarate + Protoporphyrinogen IX => Protoporphyrin + 3 Succinate in the cytosol. protoporphyrinogen oxidase (anaerobic) (EC 1.3.3.4), encoded by SA03_RS09975. MetaNetX MNXR69778.
- ATP + L-threonine => ADP + H+ + L-Threonine O-3-phosphate in the cytosol. L threonine kinase (EC 2.7.1.177), no gene assigned. MetaNetX MNXR27465.
- H+ + L-Threonine O-3-phosphate => D-1-Aminopropan-2-ol O-phosphate + CO2 in the cytosol. threonine-phosphate decarboxylase (EC 4.1.1.81), encoded by 1265636.3.594.peg. MetaNetX MNXR5061.
- S-Adenosyl-L-methionine + Precorrin 3B => S-Adenosyl-L-homocysteine + 3 H+ + Precorrin 4 in the cytosol. precorrin-3B C17-methyltransferase (EC 2.1.1.131), encoded by 1265636.3.3041_9.peg or 1265636.3.3042_9.peg. MetaNetX MNXR4114.
- S-Adenosyl-L-methionine + Precorrin 4 => S-Adenosyl-L-homocysteine + H+ + Precorrin 5 in the cytosol. precorrin-4 C11-methyltransferase (EC 2.1.1.133), encoded by 1265636.3.3040.peg. MetaNetX MNXR4113.
- H+ + NADPH + Precorrin 6A => NADP+ + Precorrin 6B in the cytosol. precorrin-6A reductase (EC 1.3.1.54), encoded by 1265636.3.3043_15.peg. MetaNetX MNXR83575.
- 2 S-Adenosyl-L-methionine + Precorrin 6B => 2 S-Adenosyl-L-homocysteine + CO2 + 2 H+ + Precorrin 8 in the cytosol. precorrin-6Y C5,15-methyltransferase (decarboxylating) (EC 2.1.1.132), encoded by 1265636.3.3039_17.peg. MetaNetX MNXR82040.
- H+ + Precorrin 8 => Hydrogenobyrinate in the cytosol. precorrin-8X methylmutase (EC 5.4.1.2), encoded by 1265636.3.3036_24.peg. MetaNetX MNXR83577.
- 2 ATP + 2 L-glutamine + H2O + Hydrogenobyrinate => 2 ADP + 2 L-glutamate + H+ + Hydrogenobyrinate a,c diamide + Diphosphate in the cytosol. Hydrogenobyrinate  <=> Hydrogenobyrinate a,c diamide (EC 6.3.5.9, 6.3.5.11), encoded by 1265636.3.3034_27.peg. MetaNetX MNXR69835.
- N1-(5-Phospho-alpha-D-ribosyl)-5,6-dimethylbenzimidazole + H2O => phosphate + N1-(alpha-D-ribosyl)-5,6-dimethylbenzimidazole in the cytosol. alpha-ribazole 5-phosphate phosphatase (EC 3.1.3.-), encoded by SA03_RS09830. MetaNetX MNXR4671.

Subsystem: Vitamin B12 metabolism